One subsystem of Path2Models BMID000000142054, a genome-scale metabolic model of Lactobacillus casei (strain LC2W): 10 reactions and 11 genes.
The model assigns no subsystems; reactions are grouped by the KEGG pathway of their KEGG reaction, so a group may be only a fragment of its pathway. Arrows are two-way because the pipeline did not curate directions.

1. D-Ribulose-5-phosphate 3-epimerase, EC 5.1.3.1
   D-xylulose 5-phosphate(2-) <=> D-ribulose 5-phosphate(2-)  (intracellular)
   Genes: LC2W_1793 or LC2W_2922

2. D-Ribitol-5-phosphate:NAD+ 2-oxidoreductase, EC 1.1.1.137
   H(+) + NADH(2-) + D-ribulose 5-phosphate(2-) <=> D-ribitol 5-phosphate(2-) + NAD(+)  (intracellular)
   Genes: LC2W_2927

3. D-Ribitol-5-phosphate:NADP+ 2-oxidoreductase, EC 1.1.1.137
   H(+) + D-ribulose 5-phosphate(2-) + NADPH <=> D-ribitol 5-phosphate(2-) + NADP(+)  (intracellular)
   Genes: LC2W_2927

4. 2-Dehydro-3-deoxy-D-gluconate:NAD+ 5-oxidoreductase, EC 1.1.1.125, 1.1.1.127
   H(+) + NADH(2-) + 3-deoxy-D-glycero-hexo-2,5-diulosonate <=> 2-dehydro-3-deoxy-D-gluconate + NAD(+)  (intracellular)
   Genes: LC2W_2862

5. 3-dehydro-L-gulonate-6-phosphate carboxy-lyase, EC 4.1.1.85
   H(+) + 3-dehydro-L-gulonate 6-phosphate <=> L-xylulose 5-phosphate(2-) + CO(2)  (intracellular)
   Genes: LC2W_2914

6. L-ribulose-5-phosphate 3-epimerase, EC 5.-.-.-, 5.1.3.1, 5.1.3.22
   L-xylulose 5-phosphate(2-) <=> L-ribulose 5-phosphate(2-)  (intracellular)
   Genes: LC2W_2912

7. L-ribulose-5-phosphate 4-epimerase, EC 5.1.3.4
   D-xylulose 5-phosphate(2-) <=> L-ribulose 5-phosphate(2-)  (intracellular)
   Genes: LC2W_2910

8. ATP:D-xylulose 5-phosphotransferase, EC 2.7.1.17
   H(+) + D-xylulose 5-phosphate(2-) + ADP <=> ATP + D-Xylulose  (intracellular)
   Genes: LC2W_0397 or LC2W_2939

9. UTP:alpha-D-glucose-1-phosphate uridylyltransferase, EC 2.7.7.9
   H(+) + diphosphate(3-) + UDP-D-glucose(2-) <=> H(+) + UTP (3-) + alpha-D-glucose 1-phosphate(2-)  (intracellular)
   Genes: LC2W_1256

10. 5-Dehydro-4-deoxy-D-glucuronate ketol-isomerase, EC 5.3.1.17
   5-dehydro-4-deoxy-D-glucuronate <=> 3-deoxy-D-glycero-hexo-2,5-diulosonate  (intracellular)
   Genes: LC2W_2861

Genes: LC2W_1793, LC2W_2922, LC2W_2914, LC2W_2910, LC2W_2927, LC2W_2912, LC2W_0397, LC2W_2939, LC2W_1256, LC2W_2861, LC2W_2862

Subsystem: Pentose and glucuronate interconversions